Reactions with no subsystem in Saccharomyces cerevisiae S288C (part 41 of 84)
Subsystem of RBA model of The Consensus Genome-Scale Metabolic Model of Yeast (SchubertP/DeleteriousGenes), a genome-scale metabolic model of Saccharomyces cerevisiae S288C. It holds 5178 reactions and 1384 genes.

reaction | equation | compartment | EC | gene rule | PMID
PROD_YJL104W: production reaction for YJL104W (µmol) | 0.019 Ala-tRNA(Ala) + 0.298 GTP + 0.447 H2O + 0.001 Cys-tRNA(Cys) + 0.006 Asp-tRNA(Asp) + 0.01 Glu-tRNA(Glu) + 0.006 Phe-tRNA(Phe) + 0.013 Gly-tRNA(Gly) + 0.001 His-tRNA(His) + 0.007 Ile-tRNA(Ile) + 0.014 Lys-tRNA(Lys) + 0.007 Leu-tRNA(Leu) + 0.002 Met-tRNA(Met) + 0.012 Asn-tRNA(Asn) + 0.003 Pro-tRNA(Pro) + 0.008 Gln-tRNA(Gln) + 0.008 Arg-tRNA(Arg) + 0.014 Ser-tRNA(Ser) + 0.007 Thr-tRNA(Thr) + 0.005 Val-tRNA(Val) + 0.001 Trp-tRNA(Trp) + 0.005 Tyr-tRNA(Tyr) + 0.149 ATP → 0.019 tRNA(Ala) + 0.298 GDP + 0.447 phosphate + 0.596 H+ + 0.001 tRNA(Cys) + 0.006 tRNA(Asp) + 0.01 tRNA(Glu) + 0.006 tRNA(Phe) + 0.013 tRNA(Gly) + 0.001 tRNA(His) + 0.007 tRNA(Ile) + 0.014 tRNA(Lys) + 0.007 tRNA(Leu) + 0.002 tRNA(Met) + 0.012 tRNA(Asn) + 0.003 tRNA(Pro) + 0.008 tRNA(Gln) + 0.008 tRNA(Arg) + 0.014 tRNA(Ser) + 0.007 tRNA(Thr) + 0.005 tRNA(Val) + 0.001 tRNA(Trp) + 0.005 tRNA(Tyr) + 0.149 capacity pm_translation + 0.149 ADP + 0.00745 capacity pm_folding + macromolecule YJL104W (P42949) | cytoplasm | - | - | -
PROD_YJL111W: production reaction for YJL111W (µmol) | 0.054 Ala-tRNA(Ala) + 1.1 GTP + 1.65 H2O + 0.009 Cys-tRNA(Cys) + 0.027 Asp-tRNA(Asp) + 0.044 Glu-tRNA(Glu) + 0.02 Phe-tRNA(Phe) + 0.042 Gly-tRNA(Gly) + 0.007 His-tRNA(His) + 0.043 Ile-tRNA(Ile) + 0.04 Lys-tRNA(Lys) + 0.051 Leu-tRNA(Leu) + 0.015 Met-tRNA(Met) + 0.029 Asn-tRNA(Asn) + 0.016 Pro-tRNA(Pro) + 0.023 Gln-tRNA(Gln) + 0.02 Arg-tRNA(Arg) + 0.034 Ser-tRNA(Ser) + 0.029 Thr-tRNA(Thr) + 0.038 Val-tRNA(Val) + 0.003 Trp-tRNA(Trp) + 0.006 Tyr-tRNA(Tyr) + 0.55 ATP → 0.054 tRNA(Ala) + 1.1 GDP + 1.65 phosphate + 2.2 H+ + 0.009 tRNA(Cys) + 0.027 tRNA(Asp) + 0.044 tRNA(Glu) + 0.02 tRNA(Phe) + 0.042 tRNA(Gly) + 0.007 tRNA(His) + 0.043 tRNA(Ile) + 0.04 tRNA(Lys) + 0.051 tRNA(Leu) + 0.015 tRNA(Met) + 0.029 tRNA(Asn) + 0.016 tRNA(Pro) + 0.023 tRNA(Gln) + 0.02 tRNA(Arg) + 0.034 tRNA(Ser) + 0.029 tRNA(Thr) + 0.038 tRNA(Val) + 0.003 tRNA(Trp) + 0.006 tRNA(Tyr) + 0.55 capacity pm_translation + 0.55 ADP + 0.0275 capacity pm_folding + macromolecule YJL111W (P42943) | cytoplasm | - | - | -
PROD_YJL121C: production reaction for YJL121C (µmol) | 0.023 Ala-tRNA(Ala) + 0.476 GTP + 0.714 H2O + 0.005 Cys-tRNA(Cys) + 0.018 Asp-tRNA(Asp) + 0.013 Glu-tRNA(Glu) + 0.013 Phe-tRNA(Phe) + 0.016 Gly-tRNA(Gly) + 0.009 His-tRNA(His) + 0.014 Ile-tRNA(Ile) + 0.019 Lys-tRNA(Lys) + 0.018 Leu-tRNA(Leu) + 0.01 Met-tRNA(Met) + 0.007 Asn-tRNA(Asn) + 0.016 Pro-tRNA(Pro) + 0.005 Gln-tRNA(Gln) + 0.006 Arg-tRNA(Arg) + 0.011 Ser-tRNA(Ser) + 0.012 Thr-tRNA(Thr) + 0.02 Val-tRNA(Val) + 0.002 Trp-tRNA(Trp) + 0.001 Tyr-tRNA(Tyr) + 0.001 Mg(2+) + 0.238 ATP → 0.023 tRNA(Ala) + 0.476 GDP + 0.714 phosphate + 0.952 H+ + 0.005 tRNA(Cys) + 0.018 tRNA(Asp) + 0.013 tRNA(Glu) + 0.013 tRNA(Phe) + 0.016 tRNA(Gly) + 0.009 tRNA(His) + 0.014 tRNA(Ile) + 0.019 tRNA(Lys) + 0.018 tRNA(Leu) + 0.01 tRNA(Met) + 0.007 tRNA(Asn) + 0.016 tRNA(Pro) + 0.005 tRNA(Gln) + 0.006 tRNA(Arg) + 0.011 tRNA(Ser) + 0.012 tRNA(Thr) + 0.02 tRNA(Val) + 0.002 tRNA(Trp) + 0.001 tRNA(Tyr) + 0.238 capacity pm_translation + 0.238 ADP + 0.0119 capacity pm_folding + macromolecule YJL121C (P46969) | cytoplasm | - | - | -
V_EC_RPE: RPE_enzyme concentration (µmol) | macromolecule YJL121C (P46969) [cytoplasm] + 870.24 fwd efficiency RPE_enzyme [cytoplasm] + 52.2144 rev efficiency RPE_enzyme [cytoplasm] → 0.238 compartment density for c [cytoplasm] + 0.238 compartment density for cell [cell] | several | - | RPE1 | -
PROD_YJL126W: production reaction for YJL126W (µmol) | 0.018 Ala-tRNA(Ala) + 0.614 GTP + 0.921 H2O + 0.004 Cys-tRNA(Cys) + 0.022 Asp-tRNA(Asp) + 0.019 Glu-tRNA(Glu) + 0.008 Phe-tRNA(Phe) + 0.015 Gly-tRNA(Gly) + 0.01 His-tRNA(His) + 0.021 Ile-tRNA(Ile) + 0.021 Lys-tRNA(Lys) + 0.037 Leu-tRNA(Leu) + 0.007 Met-tRNA(Met) + 0.009 Asn-tRNA(Asn) + 0.018 Pro-tRNA(Pro) + 0.016 Gln-tRNA(Gln) + 0.017 Arg-tRNA(Arg) + 0.028 Ser-tRNA(Ser) + 0.007 Thr-tRNA(Thr) + 0.019 Val-tRNA(Val) + 0.005 Trp-tRNA(Trp) + 0.006 Tyr-tRNA(Tyr) + 0.307 ATP → 0.018 tRNA(Ala) + 0.614 GDP + 0.921 phosphate + 1.228 H+ + 0.004 tRNA(Cys) + 0.022 tRNA(Asp) + 0.019 tRNA(Glu) + 0.008 tRNA(Phe) + 0.015 tRNA(Gly) + 0.01 tRNA(His) + 0.021 tRNA(Ile) + 0.021 tRNA(Lys) + 0.037 tRNA(Leu) + 0.007 tRNA(Met) + 0.009 tRNA(Asn) + 0.018 tRNA(Pro) + 0.016 tRNA(Gln) + 0.017 tRNA(Arg) + 0.028 tRNA(Ser) + 0.007 tRNA(Thr) + 0.019 tRNA(Val) + 0.005 tRNA(Trp) + 0.006 tRNA(Tyr) + 0.307 capacity pm_translation + 0.307 ADP + 0.01535 capacity pm_folding + macromolecule YJL126W (P47016) | cytoplasm | - | - | -
V_EC_r_4261: r_4261_enzyme concentration (µmol) | macromolecule YJL126W (P47016) [cytoplasm] + 6.3 fwd efficiency r_4261_enzyme [cytoplasm] + 6.3 rev efficiency r_4261_enzyme [cytoplasm] → 0.307 compartment density for c [cytoplasm] + 0.307 compartment density for cell [cell] | several | - | NIT2 | -
V_EC_r_4260: r_4260_enzyme concentration (µmol) | macromolecule YJL126W (P47016) [cytoplasm] + 6.3 fwd efficiency r_4260_enzyme [cytoplasm] + 6.3 rev efficiency r_4260_enzyme [cytoplasm] → 0.307 compartment density for c [cytoplasm] + 0.307 compartment density for cell [cell] | several | - | NIT2 | -
PROD_YJL129C: production reaction for YJL129C (µmol) | 0.052 Ala-tRNA(Ala) [cytoplasm] + 2.47 GTP [cytoplasm] + 8.645 H2O [cytoplasm] + 0.009 Cys-tRNA(Cys) [cytoplasm] + 0.092 Asp-tRNA(Asp) [cytoplasm] + 0.063 Glu-tRNA(Glu) [cytoplasm] + 0.055 Phe-tRNA(Phe) [cytoplasm] + 0.07 Gly-tRNA(Gly) [cytoplasm] + 0.039 His-tRNA(His) [cytoplasm] + 0.075 Ile-tRNA(Ile) [cytoplasm] + 0.085 Lys-tRNA(Lys) [cytoplasm] + 0.099 Leu-tRNA(Leu) [cytoplasm] + 0.028 Met-tRNA(Met) [cytoplasm] + 0.083 Asn-tRNA(Asn) [cytoplasm] + 0.05 Pro-tRNA(Pro) [cytoplasm] + 0.041 Gln-tRNA(Gln) [cytoplasm] + 0.079 Arg-tRNA(Arg) [cytoplasm] + 0.124 Ser-tRNA(Ser) [cytoplasm] + 0.077 Thr-tRNA(Thr) [cytoplasm] + 0.054 Val-tRNA(Val) [cytoplasm] + 0.016 Trp-tRNA(Trp) [cytoplasm] + 0.044 Tyr-tRNA(Tyr) [cytoplasm] + 6.175 ATP [cytoplasm] + 0.001 GPI anchored protein (1 short and 1 long chain FAs) [endoplasmic reticulum] + 0.002 protein N-glycosylated [cell envelope] → 0.052 tRNA(Ala) [cytoplasm] + 2.47 GDP [cytoplasm] + 8.645 phosphate [cytoplasm] + 9.88 H+ [cytoplasm] + 0.009 tRNA(Cys) [cytoplasm] + 0.092 tRNA(Asp) [cytoplasm] + 0.063 tRNA(Glu) [cytoplasm] + 0.055 tRNA(Phe) [cytoplasm] + 0.07 tRNA(Gly) [cytoplasm] + 0.039 tRNA(His) [cytoplasm] + 0.075 tRNA(Ile) [cytoplasm] + 0.085 tRNA(Lys) [cytoplasm] + 0.099 tRNA(Leu) [cytoplasm] + 0.028 tRNA(Met) [cytoplasm] + 0.083 tRNA(Asn) [cytoplasm] + 0.05 tRNA(Pro) [cytoplasm] + 0.041 tRNA(Gln) [cytoplasm] + 0.079 tRNA(Arg) [cytoplasm] + 0.124 tRNA(Ser) [cytoplasm] + 0.077 tRNA(Thr) [cytoplasm] + 0.054 tRNA(Val) [cytoplasm] + 0.016 tRNA(Trp) [cytoplasm] + 0.044 tRNA(Tyr) [cytoplasm] + 1.235 capacity pm_translation [cytoplasm] + 6.175 ADP [cytoplasm] + 0.06175 capacity pm_folding [cytoplasm] + 0.003 protein [endoplasmic reticulum] + 1.235 capacity pm_secretion [cytoplasm] + macromolecule YJL129C (P12685) [cell envelope] | several | - | - | -
V_EC_Ktr_iso1: Ktr_iso1_enzyme concentration (µmol) | macromolecule YJL129C (P12685) [cell envelope] + 81.8182 fwd efficiency Ktr_iso1_enzyme [cytoplasm] + 45 rev efficiency Ktr_iso1_enzyme [cytoplasm] → 1.235 compartment density for ce [cell envelope] + 1.235 compartment density for cell [cell] | several | - | TRK1 | -
PROD_YJL130C: production reaction for YJL130C (µmol) | 0.175 Ala-tRNA(Ala) + 4.428 GTP + 6.642 H2O + 0.023 Cys-tRNA(Cys) + 0.126 Asp-tRNA(Asp) + 0.15 Glu-tRNA(Glu) + 0.084 Phe-tRNA(Phe) + 0.132 Gly-tRNA(Gly) + 0.044 His-tRNA(His) + 0.145 Ile-tRNA(Ile) + 0.127 Lys-tRNA(Lys) + 0.204 Leu-tRNA(Leu) + 0.047 Met-tRNA(Met) + 0.109 Asn-tRNA(Asn) + 0.104 Pro-tRNA(Pro) + 0.06 Gln-tRNA(Gln) + 0.103 Arg-tRNA(Arg) + 0.168 Ser-tRNA(Ser) + 0.128 Thr-tRNA(Thr) + 0.191 Val-tRNA(Val) + 0.014 Trp-tRNA(Trp) + 0.08 Tyr-tRNA(Tyr) + 0.004 Mg(2+) + 2.214 ATP → 0.175 tRNA(Ala) + 4.428 GDP + 6.642 phosphate + 8.856 H+ + 0.023 tRNA(Cys) + 0.126 tRNA(Asp) + 0.15 tRNA(Glu) + 0.084 tRNA(Phe) + 0.132 tRNA(Gly) + 0.044 tRNA(His) + 0.145 tRNA(Ile) + 0.127 tRNA(Lys) + 0.204 tRNA(Leu) + 0.047 tRNA(Met) + 0.109 tRNA(Asn) + 0.104 tRNA(Pro) + 0.06 tRNA(Gln) + 0.103 tRNA(Arg) + 0.168 tRNA(Ser) + 0.128 tRNA(Thr) + 0.191 tRNA(Val) + 0.014 tRNA(Trp) + 0.08 tRNA(Tyr) + 2.214 capacity pm_translation + 2.214 ADP + 0.1107 capacity pm_folding + macromolecule YJL130C (P07259) | cytoplasm | - | - | -
V_EC_ASPCT: ASPCT_enzyme concentration (µmol) | macromolecule YJL130C (P07259) [cytoplasm] + 12.852 fwd efficiency ASPCT_enzyme [cytoplasm] → 2.214 compartment density for c [cytoplasm] + 2.214 compartment density for cell [cell] | several | - | URA2 | -
V_EC_CBPS_iso1: CBPS_iso1_enzyme concentration (µmol) | macromolecule YJL130C (P07259) [cytoplasm] + 0.8496 fwd efficiency CBPS_iso1_enzyme [cytoplasm] → 2.214 compartment density for c [cytoplasm] + 2.214 compartment density for cell [cell] | several | - | URA2 | -
PROD_YJL133W: production reaction for YJL133W (µmol) | 0.035 Ala-tRNA(Ala) [cytoplasm] + 0.628 GTP [cytoplasm] + 1.256 H2O [cytoplasm] + 0.007 Cys-tRNA(Cys) [cytoplasm] + 0.009 Asp-tRNA(Asp) [cytoplasm] + 0.01 Glu-tRNA(Glu) [cytoplasm] + 0.014 Phe-tRNA(Phe) [cytoplasm] + 0.015 Gly-tRNA(Gly) [cytoplasm] + 0.009 His-tRNA(His) [cytoplasm] + 0.025 Ile-tRNA(Ile) [cytoplasm] + 0.016 Lys-tRNA(Lys) [cytoplasm] + 0.022 Leu-tRNA(Leu) [cytoplasm] + 0.01 Met-tRNA(Met) [cytoplasm] + 0.014 Asn-tRNA(Asn) [cytoplasm] + 0.017 Pro-tRNA(Pro) [cytoplasm] + 0.013 Gln-tRNA(Gln) [cytoplasm] + 0.007 Arg-tRNA(Arg) [cytoplasm] + 0.032 Ser-tRNA(Ser) [cytoplasm] + 0.027 Thr-tRNA(Thr) [cytoplasm] + 0.012 Val-tRNA(Val) [cytoplasm] + 0.006 Trp-tRNA(Trp) [cytoplasm] + 0.014 Tyr-tRNA(Tyr) [cytoplasm] + 0.628 ATP [cytoplasm] + 0.314 ATP [mitochondrion] + 0.314 H2O [mitochondrion] → 0.035 tRNA(Ala) [cytoplasm] + 0.628 GDP [cytoplasm] + 1.256 phosphate [cytoplasm] + 1.57 H+ [cytoplasm] + 0.007 tRNA(Cys) [cytoplasm] + 0.009 tRNA(Asp) [cytoplasm] + 0.01 tRNA(Glu) [cytoplasm] + 0.014 tRNA(Phe) [cytoplasm] + 0.015 tRNA(Gly) [cytoplasm] + 0.009 tRNA(His) [cytoplasm] + 0.025 tRNA(Ile) [cytoplasm] + 0.016 tRNA(Lys) [cytoplasm] + 0.022 tRNA(Leu) [cytoplasm] + 0.01 tRNA(Met) [cytoplasm] + 0.014 tRNA(Asn) [cytoplasm] + 0.017 tRNA(Pro) [cytoplasm] + 0.013 tRNA(Gln) [cytoplasm] + 0.007 tRNA(Arg) [cytoplasm] + 0.032 tRNA(Ser) [cytoplasm] + 0.027 tRNA(Thr) [cytoplasm] + 0.012 tRNA(Val) [cytoplasm] + 0.006 tRNA(Trp) [cytoplasm] + 0.014 tRNA(Tyr) [cytoplasm] + 0.314 capacity pm_translation [cytoplasm] + 0.628 ADP [cytoplasm] + 0.0157 capacity pm_folding [cytoplasm] + 0.0157 capacity pm_tom_translocation [cytoplasm] + 0.314 ADP [mitochondrion] + 0.314 phosphate [mitochondrion] + 0.314 H+ [mitochondrion] + 0.0157 capacity pm_tim22_translocation [cytoplasm] + macromolecule YJL133W (P10566) [mitochondrial membrane] | several | - | - | -
V_EC_FE2utm_iso1: FE2utm_iso1_enzyme concentration (µmol) | macromolecule YJL133W (P10566) [mitochondrial membrane] + 24.4618 fwd efficiency FE2utm_iso1_enzyme [cytoplasm] → 0.314 compartment density for mm [mitochondrial membrane] + 0.314 compartment density for cell [cell] | several | - | MRS3 | -
PROD_YJL134W: production reaction for YJL134W (µmol) | 0.014 Ala-tRNA(Ala) [cytoplasm] + 0.818 GTP [cytoplasm] + 1.227 H2O [cytoplasm] + 0.013 Cys-tRNA(Cys) [cytoplasm] + 0.014 Asp-tRNA(Asp) [cytoplasm] + 0.015 Glu-tRNA(Glu) [cytoplasm] + 0.029 Phe-tRNA(Phe) [cytoplasm] + 0.027 Gly-tRNA(Gly) [cytoplasm] + 0.01 His-tRNA(His) [cytoplasm] + 0.023 Ile-tRNA(Ile) [cytoplasm] + 0.02 Lys-tRNA(Lys) [cytoplasm] + 0.05 Leu-tRNA(Leu) [cytoplasm] + 0.013 Met-tRNA(Met) [cytoplasm] + 0.016 Asn-tRNA(Asn) [cytoplasm] + 0.022 Pro-tRNA(Pro) [cytoplasm] + 0.006 Gln-tRNA(Gln) [cytoplasm] + 0.023 Arg-tRNA(Arg) [cytoplasm] + 0.026 Ser-tRNA(Ser) [cytoplasm] + 0.021 Thr-tRNA(Thr) [cytoplasm] + 0.033 Val-tRNA(Val) [cytoplasm] + 0.01 Trp-tRNA(Trp) [cytoplasm] + 0.024 Tyr-tRNA(Tyr) [cytoplasm] + 0.409 ATP [cytoplasm] → 0.014 tRNA(Ala) [cytoplasm] + 0.818 GDP [cytoplasm] + 1.227 phosphate [cytoplasm] + 1.636 H+ [cytoplasm] + 0.013 tRNA(Cys) [cytoplasm] + 0.014 tRNA(Asp) [cytoplasm] + 0.015 tRNA(Glu) [cytoplasm] + 0.029 tRNA(Phe) [cytoplasm] + 0.027 tRNA(Gly) [cytoplasm] + 0.01 tRNA(His) [cytoplasm] + 0.023 tRNA(Ile) [cytoplasm] + 0.02 tRNA(Lys) [cytoplasm] + 0.05 tRNA(Leu) [cytoplasm] + 0.013 tRNA(Met) [cytoplasm] + 0.016 tRNA(Asn) [cytoplasm] + 0.022 tRNA(Pro) [cytoplasm] + 0.006 tRNA(Gln) [cytoplasm] + 0.023 tRNA(Arg) [cytoplasm] + 0.026 tRNA(Ser) [cytoplasm] + 0.021 tRNA(Thr) [cytoplasm] + 0.033 tRNA(Val) [cytoplasm] + 0.01 tRNA(Trp) [cytoplasm] + 0.024 tRNA(Tyr) [cytoplasm] + 0.409 capacity pm_translation [cytoplasm] + 0.409 ADP [cytoplasm] + 0.02045 capacity pm_folding [cytoplasm] + macromolecule YJL134W (P47013) [endoplasmic reticulum] | several | - | - | -
V_EC_SBPP2er_iso1: SBPP2er_iso1_enzyme concentration (µmol) | macromolecule YJL134W (P47013) [endoplasmic reticulum] + 24.966 fwd efficiency SBPP2er_iso1_enzyme [cytoplasm] → 0.409 compartment density for er [endoplasmic reticulum] + 0.409 compartment density for cell [cell] | several | - | LCB3 | -
V_EC_SBPP1er_iso1: SBPP1er_iso1_enzyme concentration (µmol) | macromolecule YJL134W (P47013) [endoplasmic reticulum] + 40.14 fwd efficiency SBPP1er_iso1_enzyme [cytoplasm] → 0.409 compartment density for er [endoplasmic reticulum] + 0.409 compartment density for cell [cell] | several | - | LCB3 | -
PROD_YJL137C: production reaction for YJL137C (µmol) | 0.018 Ala-tRNA(Ala) + 0.76 GTP + 1.14 H2O + 0.005 Cys-tRNA(Cys) + 0.026 Asp-tRNA(Asp) + 0.026 Glu-tRNA(Glu) + 0.023 Phe-tRNA(Phe) + 0.01 Gly-tRNA(Gly) + 0.012 His-tRNA(His) + 0.025 Ile-tRNA(Ile) + 0.027 Lys-tRNA(Lys) + 0.049 Leu-tRNA(Leu) + 0.006 Met-tRNA(Met) + 0.017 Asn-tRNA(Asn) + 0.021 Pro-tRNA(Pro) + 0.022 Gln-tRNA(Gln) + 0.015 Arg-tRNA(Arg) + 0.02 Ser-tRNA(Ser) + 0.023 Thr-tRNA(Thr) + 0.014 Val-tRNA(Val) + 0.006 Trp-tRNA(Trp) + 0.015 Tyr-tRNA(Tyr) + 0.001 Mn(2+) + 0.38 ATP → 0.018 tRNA(Ala) + 0.76 GDP + 1.14 phosphate + 1.52 H+ + 0.005 tRNA(Cys) + 0.026 tRNA(Asp) + 0.026 tRNA(Glu) + 0.023 tRNA(Phe) + 0.01 tRNA(Gly) + 0.012 tRNA(His) + 0.025 tRNA(Ile) + 0.027 tRNA(Lys) + 0.049 tRNA(Leu) + 0.006 tRNA(Met) + 0.017 tRNA(Asn) + 0.021 tRNA(Pro) + 0.022 tRNA(Gln) + 0.015 tRNA(Arg) + 0.02 tRNA(Ser) + 0.023 tRNA(Thr) + 0.014 tRNA(Val) + 0.006 tRNA(Trp) + 0.015 tRNA(Tyr) + 0.38 capacity pm_translation + 0.38 ADP + 0.019 capacity pm_folding + macromolecule YJL137C (P47011) | cytoplasm | - | - | -
V_EC_GLYGS_iso3: GLYGS_iso3_enzyme concentration (µmol) | macromolecule YJL137C (P47011) [cytoplasm] + macromolecule YLR258W (P27472) [cytoplasm] + 74.34 fwd efficiency GLYGS_iso3_enzyme [cytoplasm] → 1.085 compartment density for c [cytoplasm] + 1.085 compartment density for cell [cell] | several | - | GLG2 and GSY2 | -
PROD_YJL139C: production reaction for YJL139C (µmol) | 0.016 Ala-tRNA(Ala) [cytoplasm] + 0.856 GTP [cytoplasm] + 1.284 H2O [cytoplasm] + 0.007 Cys-tRNA(Cys) [cytoplasm] + 0.034 Asp-tRNA(Asp) [cytoplasm] + 0.032 Glu-tRNA(Glu) [cytoplasm] + 0.031 Phe-tRNA(Phe) [cytoplasm] + 0.023 Gly-tRNA(Gly) [cytoplasm] + 0.009 His-tRNA(His) [cytoplasm] + 0.022 Ile-tRNA(Ile) [cytoplasm] + 0.022 Lys-tRNA(Lys) [cytoplasm] + 0.036 Leu-tRNA(Leu) [cytoplasm] + 0.009 Met-tRNA(Met) [cytoplasm] + 0.02 Asn-tRNA(Asn) [cytoplasm] + 0.016 Pro-tRNA(Pro) [cytoplasm] + 0.01 Gln-tRNA(Gln) [cytoplasm] + 0.028 Arg-tRNA(Arg) [cytoplasm] + 0.032 Ser-tRNA(Ser) [cytoplasm] + 0.019 Thr-tRNA(Thr) [cytoplasm] + 0.02 Val-tRNA(Val) [cytoplasm] + 0.009 Trp-tRNA(Trp) [cytoplasm] + 0.033 Tyr-tRNA(Tyr) [cytoplasm] + 0.428 ATP [cytoplasm] → 0.016 tRNA(Ala) [cytoplasm] + 0.856 GDP [cytoplasm] + 1.284 phosphate [cytoplasm] + 1.712 H+ [cytoplasm] + 0.007 tRNA(Cys) [cytoplasm] + 0.034 tRNA(Asp) [cytoplasm] + 0.032 tRNA(Glu) [cytoplasm] + 0.031 tRNA(Phe) [cytoplasm] + 0.023 tRNA(Gly) [cytoplasm] + 0.009 tRNA(His) [cytoplasm] + 0.022 tRNA(Ile) [cytoplasm] + 0.022 tRNA(Lys) [cytoplasm] + 0.036 tRNA(Leu) [cytoplasm] + 0.009 tRNA(Met) [cytoplasm] + 0.02 tRNA(Asn) [cytoplasm] + 0.016 tRNA(Pro) [cytoplasm] + 0.01 tRNA(Gln) [cytoplasm] + 0.028 tRNA(Arg) [cytoplasm] + 0.032 tRNA(Ser) [cytoplasm] + 0.019 tRNA(Thr) [cytoplasm] + 0.02 tRNA(Val) [cytoplasm] + 0.009 tRNA(Trp) [cytoplasm] + 0.033 tRNA(Tyr) [cytoplasm] + 0.428 capacity pm_translation [cytoplasm] + 0.428 ADP [cytoplasm] + 0.0214 capacity pm_folding [cytoplasm] + macromolecule YJL139C (P26725) [Golgi] | several | - | - | -
V_EC_r_0192_iso4: r_0192_iso4_enzyme concentration (µmol) | macromolecule YJL139C (P26725) [Golgi] + 13.968 fwd efficiency r_0192_iso4_enzyme [cytoplasm] → 0.428 compartment density for g [Golgi] + 0.428 compartment density for cell [cell] | several | - | YUR1 | -
PROD_YJL140W: production reaction for YJL140W (µmol) | 0.014 Ala-tRNA(Ala) [cytoplasm] + 0.442 GTP [cytoplasm] + 0.663 H2O [cytoplasm] + 0.001 Cys-tRNA(Cys) [cytoplasm] + 0.019 Asp-tRNA(Asp) [cytoplasm] + 0.029 Glu-tRNA(Glu) [cytoplasm] + 0.007 Phe-tRNA(Phe) [cytoplasm] + 0.007 Gly-tRNA(Gly) [cytoplasm] + 0.006 His-tRNA(His) [cytoplasm] + 0.008 Ile-tRNA(Ile) [cytoplasm] + 0.018 Lys-tRNA(Lys) [cytoplasm] + 0.028 Leu-tRNA(Leu) [cytoplasm] + 0.003 Met-tRNA(Met) [cytoplasm] + 0.014 Asn-tRNA(Asn) [cytoplasm] + 0.002 Pro-tRNA(Pro) [cytoplasm] + 0.012 Gln-tRNA(Gln) [cytoplasm] + 0.013 Arg-tRNA(Arg) [cytoplasm] + 0.012 Ser-tRNA(Ser) [cytoplasm] + 0.016 Thr-tRNA(Thr) [cytoplasm] + 0.01 Val-tRNA(Val) [cytoplasm] + 0.002 Tyr-tRNA(Tyr) [cytoplasm] + 0.221 ATP [cytoplasm] → 0.014 tRNA(Ala) [cytoplasm] + 0.442 GDP [cytoplasm] + 0.663 phosphate [cytoplasm] + 0.884 H+ [cytoplasm] + 0.001 tRNA(Cys) [cytoplasm] + 0.019 tRNA(Asp) [cytoplasm] + 0.029 tRNA(Glu) [cytoplasm] + 0.007 tRNA(Phe) [cytoplasm] + 0.007 tRNA(Gly) [cytoplasm] + 0.006 tRNA(His) [cytoplasm] + 0.008 tRNA(Ile) [cytoplasm] + 0.018 tRNA(Lys) [cytoplasm] + 0.028 tRNA(Leu) [cytoplasm] + 0.003 tRNA(Met) [cytoplasm] + 0.014 tRNA(Asn) [cytoplasm] + 0.002 tRNA(Pro) [cytoplasm] + 0.012 tRNA(Gln) [cytoplasm] + 0.013 tRNA(Arg) [cytoplasm] + 0.012 tRNA(Ser) [cytoplasm] + 0.016 tRNA(Thr) [cytoplasm] + 0.01 tRNA(Val) [cytoplasm] + 0.002 tRNA(Tyr) [cytoplasm] + 0.221 capacity pm_translation [cytoplasm] + 0.221 ADP [cytoplasm] + 0.01105 capacity pm_folding [cytoplasm] + macromolecule YJL140W (P20433) [nucleus] | several | - | - | -
PROD_YJL143W: production reaction for YJL143W (µmol) | 0.021 Ala-tRNA(Ala) + 0.316 GTP + 0.474 H2O + 0.004 Cys-tRNA(Cys) + 0.005 Asp-tRNA(Asp) + 0.004 Glu-tRNA(Glu) + 0.009 Phe-tRNA(Phe) + 0.023 Gly-tRNA(Gly) + 0.003 His-tRNA(His) + 0.009 Ile-tRNA(Ile) + 0.005 Lys-tRNA(Lys) + 0.01 Leu-tRNA(Leu) + 0.005 Met-tRNA(Met) + 0.005 Asn-tRNA(Asn) + 0.011 Pro-tRNA(Pro) + 0.004 Gln-tRNA(Gln) + 0.01 Arg-tRNA(Arg) + 0.01 Ser-tRNA(Ser) + 0.004 Thr-tRNA(Thr) + 0.01 Val-tRNA(Val) + 0.005 Trp-tRNA(Trp) + 0.001 Tyr-tRNA(Tyr) + 0.158 ATP → 0.021 tRNA(Ala) + 0.316 GDP + 0.474 phosphate + 0.632 H+ + 0.004 tRNA(Cys) + 0.005 tRNA(Asp) + 0.004 tRNA(Glu) + 0.009 tRNA(Phe) + 0.023 tRNA(Gly) + 0.003 tRNA(His) + 0.009 tRNA(Ile) + 0.005 tRNA(Lys) + 0.01 tRNA(Leu) + 0.005 tRNA(Met) + 0.005 tRNA(Asn) + 0.011 tRNA(Pro) + 0.004 tRNA(Gln) + 0.01 tRNA(Arg) + 0.01 tRNA(Ser) + 0.004 tRNA(Thr) + 0.01 tRNA(Val) + 0.005 tRNA(Trp) + 0.001 tRNA(Tyr) + 0.158 capacity pm_translation + 0.158 ADP + 0.0079 capacity pm_folding + macromolecule YJL143W (P39515) | cytoplasm | - | - | -
PROD_YJL148W: production reaction for YJL148W (µmol) | 0.009 Ala-tRNA(Ala) [cytoplasm] + 0.466 GTP [cytoplasm] + 0.699 H2O [cytoplasm] + 0.001 Cys-tRNA(Cys) [cytoplasm] + 0.026 Asp-tRNA(Asp) [cytoplasm] + 0.021 Glu-tRNA(Glu) [cytoplasm] + 0.009 Phe-tRNA(Phe) [cytoplasm] + 0.004 Gly-tRNA(Gly) [cytoplasm] + 0.007 His-tRNA(His) [cytoplasm] + 0.01 Ile-tRNA(Ile) [cytoplasm] + 0.045 Lys-tRNA(Lys) [cytoplasm] + 0.014 Leu-tRNA(Leu) [cytoplasm] + 0.004 Met-tRNA(Met) [cytoplasm] + 0.009 Asn-tRNA(Asn) [cytoplasm] + 0.01 Pro-tRNA(Pro) [cytoplasm] + 0.005 Gln-tRNA(Gln) [cytoplasm] + 0.006 Arg-tRNA(Arg) [cytoplasm] + 0.025 Ser-tRNA(Ser) [cytoplasm] + 0.009 Thr-tRNA(Thr) [cytoplasm] + 0.014 Val-tRNA(Val) [cytoplasm] + 0.001 Trp-tRNA(Trp) [cytoplasm] + 0.004 Tyr-tRNA(Tyr) [cytoplasm] + 0.233 ATP [cytoplasm] → 0.009 tRNA(Ala) [cytoplasm] + 0.466 GDP [cytoplasm] + 0.699 phosphate [cytoplasm] + 0.932 H+ [cytoplasm] + 0.001 tRNA(Cys) [cytoplasm] + 0.026 tRNA(Asp) [cytoplasm] + 0.021 tRNA(Glu) [cytoplasm] + 0.009 tRNA(Phe) [cytoplasm] + 0.004 tRNA(Gly) [cytoplasm] + 0.007 tRNA(His) [cytoplasm] + 0.01 tRNA(Ile) [cytoplasm] + 0.045 tRNA(Lys) [cytoplasm] + 0.014 tRNA(Leu) [cytoplasm] + 0.004 tRNA(Met) [cytoplasm] + 0.009 tRNA(Asn) [cytoplasm] + 0.01 tRNA(Pro) [cytoplasm] + 0.005 tRNA(Gln) [cytoplasm] + 0.006 tRNA(Arg) [cytoplasm] + 0.025 tRNA(Ser) [cytoplasm] + 0.009 tRNA(Thr) [cytoplasm] + 0.014 tRNA(Val) [cytoplasm] + 0.001 tRNA(Trp) [cytoplasm] + 0.004 tRNA(Tyr) [cytoplasm] + 0.233 capacity pm_translation [cytoplasm] + 0.233 ADP [cytoplasm] + 0.01165 capacity pm_folding [cytoplasm] + macromolecule YJL148W (P47006) [nucleus] | several | - | - | -
PROD_YJL153C: production reaction for YJL153C (µmol) | 0.031 Ala-tRNA(Ala) + 1.066 GTP + 1.599 H2O + 0.006 Cys-tRNA(Cys) + 0.034 Asp-tRNA(Asp) + 0.032 Glu-tRNA(Glu) + 0.02 Phe-tRNA(Phe) + 0.031 Gly-tRNA(Gly) + 0.009 His-tRNA(His) + 0.032 Ile-tRNA(Ile) + 0.04 Lys-tRNA(Lys) + 0.056 Leu-tRNA(Leu) + 0.011 Met-tRNA(Met) + 0.039 Asn-tRNA(Asn) + 0.025 Pro-tRNA(Pro) + 0.019 Gln-tRNA(Gln) + 0.017 Arg-tRNA(Arg) + 0.035 Ser-tRNA(Ser) + 0.029 Thr-tRNA(Thr) + 0.042 Val-tRNA(Val) + 0.004 Trp-tRNA(Trp) + 0.021 Tyr-tRNA(Tyr) + 0.001 NAD + 0.533 ATP → 0.031 tRNA(Ala) + 1.066 GDP + 1.599 phosphate + 2.132 H+ + 0.006 tRNA(Cys) + 0.034 tRNA(Asp) + 0.032 tRNA(Glu) + 0.02 tRNA(Phe) + 0.031 tRNA(Gly) + 0.009 tRNA(His) + 0.032 tRNA(Ile) + 0.04 tRNA(Lys) + 0.056 tRNA(Leu) + 0.011 tRNA(Met) + 0.039 tRNA(Asn) + 0.025 tRNA(Pro) + 0.019 tRNA(Gln) + 0.017 tRNA(Arg) + 0.035 tRNA(Ser) + 0.029 tRNA(Thr) + 0.042 tRNA(Val) + 0.004 tRNA(Trp) + 0.021 tRNA(Tyr) + 0.533 capacity pm_translation + 0.533 ADP + 0.02665 capacity pm_folding + macromolecule YJL153C (P11986) | cytoplasm | - | - | -
V_EC_MI1PS: MI1PS_enzyme concentration (µmol) | 4 macromolecule YJL153C (P11986) [cytoplasm] + 12.2965 fwd efficiency MI1PS_enzyme [cytoplasm] → 2.132 compartment density for c [cytoplasm] + 2.132 compartment density for cell [cell] | several | - | INO1 | -
PROD_YJL155C: production reaction for YJL155C (µmol) | 0.022 Ala-tRNA(Ala) + 0.904 GTP + 1.356 H2O + 0.005 Cys-tRNA(Cys) + 0.026 Asp-tRNA(Asp) + 0.04 Glu-tRNA(Glu) + 0.018 Phe-tRNA(Phe) + 0.019 Gly-tRNA(Gly) + 0.006 His-tRNA(His) + 0.036 Ile-tRNA(Ile) + 0.039 Lys-tRNA(Lys) + 0.034 Leu-tRNA(Leu) + 0.01 Met-tRNA(Met) + 0.028 Asn-tRNA(Asn) + 0.018 Pro-tRNA(Pro) + 0.016 Gln-tRNA(Gln) + 0.025 Arg-tRNA(Arg) + 0.031 Ser-tRNA(Ser) + 0.021 Thr-tRNA(Thr) + 0.028 Val-tRNA(Val) + 0.007 Trp-tRNA(Trp) + 0.023 Tyr-tRNA(Tyr) + 0.452 ATP → 0.022 tRNA(Ala) + 0.904 GDP + 1.356 phosphate + 1.808 H+ + 0.005 tRNA(Cys) + 0.026 tRNA(Asp) + 0.04 tRNA(Glu) + 0.018 tRNA(Phe) + 0.019 tRNA(Gly) + 0.006 tRNA(His) + 0.036 tRNA(Ile) + 0.039 tRNA(Lys) + 0.034 tRNA(Leu) + 0.01 tRNA(Met) + 0.028 tRNA(Asn) + 0.018 tRNA(Pro) + 0.016 tRNA(Gln) + 0.025 tRNA(Arg) + 0.031 tRNA(Ser) + 0.021 tRNA(Thr) + 0.028 tRNA(Val) + 0.007 tRNA(Trp) + 0.023 tRNA(Tyr) + 0.452 capacity pm_translation + 0.452 ADP + 0.0226 capacity pm_folding + macromolecule YJL155C (P32604) | cytoplasm | - | - | -
V_EC_FBP26_iso1: FBP26_iso1_enzyme concentration (µmol) | macromolecule YJL155C (P32604) [cytoplasm] + 5.436 fwd efficiency FBP26_iso1_enzyme [cytoplasm] → 0.452 compartment density for c [cytoplasm] + 0.452 compartment density for cell [cell] | several | - | FBP26 | -
PROD_YJL166W: production reaction for YJL166W (µmol) | 0.005 Ala-tRNA(Ala) [cytoplasm] + 0.188 GTP [cytoplasm] + 0.376 H2O [cytoplasm] + 0.005 Glu-tRNA(Glu) [cytoplasm] + 0.006 Phe-tRNA(Phe) [cytoplasm] + 0.011 Gly-tRNA(Gly) [cytoplasm] + 0.002 His-tRNA(His) [cytoplasm] + 0.004 Ile-tRNA(Ile) [cytoplasm] + 0.007 Lys-tRNA(Lys) [cytoplasm] + 0.005 Leu-tRNA(Leu) [cytoplasm] + 0.003 Met-tRNA(Met) [cytoplasm] + 0.006 Asn-tRNA(Asn) [cytoplasm] + 0.006 Pro-tRNA(Pro) [cytoplasm] + 0.004 Gln-tRNA(Gln) [cytoplasm] + 0.004 Arg-tRNA(Arg) [cytoplasm] + 0.006 Ser-tRNA(Ser) [cytoplasm] + 0.002 Thr-tRNA(Thr) [cytoplasm] + 0.005 Val-tRNA(Val) [cytoplasm] + 0.005 Trp-tRNA(Trp) [cytoplasm] + 0.008 Tyr-tRNA(Tyr) [cytoplasm] + 0.188 ATP [cytoplasm] + 0.094 ATP [mitochondrion] + 0.094 H2O [mitochondrion] → 0.005 tRNA(Ala) [cytoplasm] + 0.188 GDP [cytoplasm] + 0.376 phosphate [cytoplasm] + 0.47 H+ [cytoplasm] + 0.005 tRNA(Glu) [cytoplasm] + 0.006 tRNA(Phe) [cytoplasm] + 0.011 tRNA(Gly) [cytoplasm] + 0.002 tRNA(His) [cytoplasm] + 0.004 tRNA(Ile) [cytoplasm] + 0.007 tRNA(Lys) [cytoplasm] + 0.005 tRNA(Leu) [cytoplasm] + 0.003 tRNA(Met) [cytoplasm] + 0.006 tRNA(Asn) [cytoplasm] + 0.006 tRNA(Pro) [cytoplasm] + 0.004 tRNA(Gln) [cytoplasm] + 0.004 tRNA(Arg) [cytoplasm] + 0.006 tRNA(Ser) [cytoplasm] + 0.002 tRNA(Thr) [cytoplasm] + 0.005 tRNA(Val) [cytoplasm] + 0.005 tRNA(Trp) [cytoplasm] + 0.008 tRNA(Tyr) [cytoplasm] + 0.094 capacity pm_translation [cytoplasm] + 0.188 ADP [cytoplasm] + 0.0047 capacity pm_folding [cytoplasm] + 0.0047 capacity pm_tom_translocation [cytoplasm] + 0.094 ADP [mitochondrion] + 0.094 phosphate [mitochondrion] + 0.094 H+ [mitochondrion] + 0.0047 capacity pm_tim22_translocation [cytoplasm] + macromolecule YJL166W (P08525) [mitochondrial membrane] | several | - | - | -
PROD_YJL167W: production reaction for YJL167W (µmol) | 0.028 Ala-tRNA(Ala) + 0.704 GTP + 1.056 H2O + 0.006 Cys-tRNA(Cys) + 0.024 Asp-tRNA(Asp) + 0.031 Glu-tRNA(Glu) + 0.016 Phe-tRNA(Phe) + 0.016 Gly-tRNA(Gly) + 0.005 His-tRNA(His) + 0.023 Ile-tRNA(Ile) + 0.035 Lys-tRNA(Lys) + 0.037 Leu-tRNA(Leu) + 0.007 Met-tRNA(Met) + 0.013 Asn-tRNA(Asn) + 0.009 Pro-tRNA(Pro) + 0.014 Gln-tRNA(Gln) + 0.011 Arg-tRNA(Arg) + 0.018 Ser-tRNA(Ser) + 0.015 Thr-tRNA(Thr) + 0.02 Val-tRNA(Val) + 0.004 Trp-tRNA(Trp) + 0.02 Tyr-tRNA(Tyr) + 0.002 Mg(2+) + 0.352 ATP → 0.028 tRNA(Ala) + 0.704 GDP + 1.056 phosphate + 1.408 H+ + 0.006 tRNA(Cys) + 0.024 tRNA(Asp) + 0.031 tRNA(Glu) + 0.016 tRNA(Phe) + 0.016 tRNA(Gly) + 0.005 tRNA(His) + 0.023 tRNA(Ile) + 0.035 tRNA(Lys) + 0.037 tRNA(Leu) + 0.007 tRNA(Met) + 0.013 tRNA(Asn) + 0.009 tRNA(Pro) + 0.014 tRNA(Gln) + 0.011 tRNA(Arg) + 0.018 tRNA(Ser) + 0.015 tRNA(Thr) + 0.02 tRNA(Val) + 0.004 tRNA(Trp) + 0.02 tRNA(Tyr) + 0.352 capacity pm_translation + 0.352 ADP + 0.0176 capacity pm_folding + macromolecule YJL167W (P08524) | cytoplasm | - | - | -
V_EC_GRTT: GRTT_enzyme concentration (µmol) | 2 macromolecule YJL167W (P08524) [cytoplasm] + 13.4741 fwd efficiency GRTT_enzyme [cytoplasm] → 0.704 compartment density for c [cytoplasm] + 0.704 compartment density for cell [cell] | several | - | ERG20 | -
V_EC_DMATT: DMATT_enzyme concentration (µmol) | 2 macromolecule YJL167W (P08524) [cytoplasm] + 13.4741 fwd efficiency DMATT_enzyme [cytoplasm] → 0.704 compartment density for c [cytoplasm] + 0.704 compartment density for cell [cell] | several | - | ERG20 | -
PROD_YJL189W: production reaction for YJL189W (µmol) | 0.005 Ala-tRNA(Ala) + 0.102 GTP + 0.153 H2O + 0.001 Phe-tRNA(Phe) + 0.004 Ile-tRNA(Ile) + 0.008 Lys-tRNA(Lys) + 0.002 Leu-tRNA(Leu) + 0.003 Met-tRNA(Met) + 0.006 Asn-tRNA(Asn) + 0.002 Pro-tRNA(Pro) + 0.004 Gln-tRNA(Gln) + 0.009 Arg-tRNA(Arg) + 0.001 Ser-tRNA(Ser) + 0.003 Thr-tRNA(Thr) + 0.002 Trp-tRNA(Trp) + 0.001 Tyr-tRNA(Tyr) + 0.051 ATP → 0.005 tRNA(Ala) + 0.102 GDP + 0.153 phosphate + 0.204 H+ + 0.001 tRNA(Phe) + 0.004 tRNA(Ile) + 0.008 tRNA(Lys) + 0.002 tRNA(Leu) + 0.003 tRNA(Met) + 0.006 tRNA(Asn) + 0.002 tRNA(Pro) + 0.004 tRNA(Gln) + 0.009 tRNA(Arg) + 0.001 tRNA(Ser) + 0.003 tRNA(Thr) + 0.002 tRNA(Trp) + 0.001 tRNA(Tyr) + 0.051 capacity pm_translation + 0.051 ADP + 0.00255 capacity pm_folding + macromolecule YJL189W (P04650) | cytoplasm | - | - | -
PROD_YJL190C: production reaction for YJL190C (µmol) | 0.008 Ala-tRNA(Ala) + 0.26 GTP + 0.39 H2O + 0.001 Cys-tRNA(Cys) + 0.005 Asp-tRNA(Asp) + 0.006 Glu-tRNA(Glu) + 0.005 Phe-tRNA(Phe) + 0.011 Gly-tRNA(Gly) + 0.004 His-tRNA(His) + 0.013 Ile-tRNA(Ile) + 0.011 Lys-tRNA(Lys) + 0.01 Leu-tRNA(Leu) + 0.003 Met-tRNA(Met) + 0.007 Asn-tRNA(Asn) + 0.003 Pro-tRNA(Pro) + 0.005 Gln-tRNA(Gln) + 0.009 Arg-tRNA(Arg) + 0.008 Ser-tRNA(Ser) + 0.005 Thr-tRNA(Thr) + 0.011 Val-tRNA(Val) + 0.001 Trp-tRNA(Trp) + 0.004 Tyr-tRNA(Tyr) + 0.13 ATP → 0.008 tRNA(Ala) + 0.26 GDP + 0.39 phosphate + 0.52 H+ + 0.001 tRNA(Cys) + 0.005 tRNA(Asp) + 0.006 tRNA(Glu) + 0.005 tRNA(Phe) + 0.011 tRNA(Gly) + 0.004 tRNA(His) + 0.013 tRNA(Ile) + 0.011 tRNA(Lys) + 0.01 tRNA(Leu) + 0.003 tRNA(Met) + 0.007 tRNA(Asn) + 0.003 tRNA(Pro) + 0.005 tRNA(Gln) + 0.009 tRNA(Arg) + 0.008 tRNA(Ser) + 0.005 tRNA(Thr) + 0.011 tRNA(Val) + 0.001 tRNA(Trp) + 0.004 tRNA(Tyr) + 0.13 capacity pm_translation + 0.13 ADP + 0.0065 capacity pm_folding + macromolecule YJL190C (P0C0W1) | cytoplasm | - | - | -
PROD_YJL196C: production reaction for YJL196C (µmol) | 0.022 Ala-tRNA(Ala) [cytoplasm] + 0.62 GTP [cytoplasm] + 0.93 H2O [cytoplasm] + 0.007 Cys-tRNA(Cys) [cytoplasm] + 0.007 Asp-tRNA(Asp) [cytoplasm] + 0.009 Glu-tRNA(Glu) [cytoplasm] + 0.022 Phe-tRNA(Phe) [cytoplasm] + 0.013 Gly-tRNA(Gly) [cytoplasm] + 0.007 His-tRNA(His) [cytoplasm] + 0.016 Ile-tRNA(Ile) [cytoplasm] + 0.018 Lys-tRNA(Lys) [cytoplasm] + 0.036 Leu-tRNA(Leu) [cytoplasm] + 0.011 Met-tRNA(Met) [cytoplasm] + 0.012 Asn-tRNA(Asn) [cytoplasm] + 0.011 Pro-tRNA(Pro) [cytoplasm] + 0.01 Gln-tRNA(Gln) [cytoplasm] + 0.013 Arg-tRNA(Arg) [cytoplasm] + 0.016 Ser-tRNA(Ser) [cytoplasm] + 0.018 Thr-tRNA(Thr) [cytoplasm] + 0.03 Val-tRNA(Val) [cytoplasm] + 0.01 Trp-tRNA(Trp) [cytoplasm] + 0.022 Tyr-tRNA(Tyr) [cytoplasm] + 0.31 ATP [cytoplasm] → 0.022 tRNA(Ala) [cytoplasm] + 0.62 GDP [cytoplasm] + 0.93 phosphate [cytoplasm] + 1.24 H+ [cytoplasm] + 0.007 tRNA(Cys) [cytoplasm] + 0.007 tRNA(Asp) [cytoplasm] + 0.009 tRNA(Glu) [cytoplasm] + 0.022 tRNA(Phe) [cytoplasm] + 0.013 tRNA(Gly) [cytoplasm] + 0.007 tRNA(His) [cytoplasm] + 0.016 tRNA(Ile) [cytoplasm] + 0.018 tRNA(Lys) [cytoplasm] + 0.036 tRNA(Leu) [cytoplasm] + 0.011 tRNA(Met) [cytoplasm] + 0.012 tRNA(Asn) [cytoplasm] + 0.011 tRNA(Pro) [cytoplasm] + 0.01 tRNA(Gln) [cytoplasm] + 0.013 tRNA(Arg) [cytoplasm] + 0.016 tRNA(Ser) [cytoplasm] + 0.018 tRNA(Thr) [cytoplasm] + 0.03 tRNA(Val) [cytoplasm] + 0.01 tRNA(Trp) [cytoplasm] + 0.022 tRNA(Tyr) [cytoplasm] + 0.31 capacity pm_translation [cytoplasm] + 0.31 ADP [cytoplasm] + 0.0155 capacity pm_folding [cytoplasm] + macromolecule YJL196C (P39540) [endoplasmic reticulum] | several | - | - | -
V_EC_r_2154: r_2154_enzyme concentration (µmol) | macromolecule YJL196C (P39540) [endoplasmic reticulum] + 2.394 fwd efficiency r_2154_enzyme [cytoplasm] → 0.31 compartment density for er [endoplasmic reticulum] + 0.31 compartment density for cell [cell] | several | - | ELO1 | -
V_EC_r_2155: r_2155_enzyme concentration (µmol) | macromolecule YJL196C (P39540) [endoplasmic reticulum] + 2.394 fwd efficiency r_2155_enzyme [cytoplasm] → 0.31 compartment density for er [endoplasmic reticulum] + 0.31 compartment density for cell [cell] | several | - | ELO1 | -
PROD_YJL198W: production reaction for YJL198W (µmol) | 0.075 Ala-tRNA(Ala) [cytoplasm] + 1.762 GTP [cytoplasm] + 6.167 H2O [cytoplasm] + 0.01 Cys-tRNA(Cys) [cytoplasm] + 0.047 Asp-tRNA(Asp) [cytoplasm] + 0.041 Glu-tRNA(Glu) [cytoplasm] + 0.05 Phe-tRNA(Phe) [cytoplasm] + 0.047 Gly-tRNA(Gly) [cytoplasm] + 0.012 His-tRNA(His) [cytoplasm] + 0.069 Ile-tRNA(Ile) [cytoplasm] + 0.066 Lys-tRNA(Lys) [cytoplasm] + 0.106 Leu-tRNA(Leu) [cytoplasm] + 0.022 Met-tRNA(Met) [cytoplasm] + 0.038 Asn-tRNA(Asn) [cytoplasm] + 0.031 Pro-tRNA(Pro) [cytoplasm] + 0.026 Gln-tRNA(Gln) [cytoplasm] + 0.02 Arg-tRNA(Arg) [cytoplasm] + 0.073 Ser-tRNA(Ser) [cytoplasm] + 0.052 Thr-tRNA(Thr) [cytoplasm] + 0.056 Val-tRNA(Val) [cytoplasm] + 0.012 Trp-tRNA(Trp) [cytoplasm] + 0.028 Tyr-tRNA(Tyr) [cytoplasm] + 4.405 ATP [cytoplasm] + 0.001 GPI anchored protein (1 short and 1 long chain FAs) [endoplasmic reticulum] + 0.002 protein N-glycosylated [cell envelope] → 0.075 tRNA(Ala) [cytoplasm] + 1.762 GDP [cytoplasm] + 6.167 phosphate [cytoplasm] + 7.048 H+ [cytoplasm] + 0.01 tRNA(Cys) [cytoplasm] + 0.047 tRNA(Asp) [cytoplasm] + 0.041 tRNA(Glu) [cytoplasm] + 0.05 tRNA(Phe) [cytoplasm] + 0.047 tRNA(Gly) [cytoplasm] + 0.012 tRNA(His) [cytoplasm] + 0.069 tRNA(Ile) [cytoplasm] + 0.066 tRNA(Lys) [cytoplasm] + 0.106 tRNA(Leu) [cytoplasm] + 0.022 tRNA(Met) [cytoplasm] + 0.038 tRNA(Asn) [cytoplasm] + 0.031 tRNA(Pro) [cytoplasm] + 0.026 tRNA(Gln) [cytoplasm] + 0.02 tRNA(Arg) [cytoplasm] + 0.073 tRNA(Ser) [cytoplasm] + 0.052 tRNA(Thr) [cytoplasm] + 0.056 tRNA(Val) [cytoplasm] + 0.012 tRNA(Trp) [cytoplasm] + 0.028 tRNA(Tyr) [cytoplasm] + 0.881 capacity pm_translation [cytoplasm] + 4.405 ADP [cytoplasm] + 0.04405 capacity pm_folding [cytoplasm] + 0.003 protein [endoplasmic reticulum] + 0.881 capacity pm_secretion [cytoplasm] + macromolecule YJL198W (P39535) [cell envelope] | several | - | - | -
V_EC_PIt8_iso3: PIt8_iso3_enzyme concentration (µmol) | macromolecule YJL198W (P39535) [cell envelope] + 1276.74 fwd efficiency PIt8_iso3_enzyme [cytoplasm] + 69.5186 rev efficiency PIt8_iso3_enzyme [cytoplasm] → 0.881 compartment density for ce [cell envelope] + 0.881 compartment density for cell [cell] | several | - | PHO90 | -
V_EC_tx_pi_c2ce_iso2: tx_pi_c2ce_iso2_enzyme concentration (µmol) | macromolecule YJL198W (P39535) [cell envelope] + 45 fwd efficiency tx_pi_c2ce_iso2_enzyme [cytoplasm] + 45 rev efficiency tx_pi_c2ce_iso2_enzyme [cytoplasm] → 0.881 compartment density for ce [cell envelope] + 0.881 compartment density for cell [cell] | several | - | PHO90 | -
PROD_YJL200C: production reaction for YJL200C (µmol) | 0.06 Ala-tRNA(Ala) [cytoplasm] + 1.578 GTP [cytoplasm] + 3.156 H2O [cytoplasm] + 0.009 Cys-tRNA(Cys) [cytoplasm] + 0.047 Asp-tRNA(Asp) [cytoplasm] + 0.045 Glu-tRNA(Glu) [cytoplasm] + 0.032 Phe-tRNA(Phe) [cytoplasm] + 0.065 Gly-tRNA(Gly) [cytoplasm] + 0.016 His-tRNA(His) [cytoplasm] + 0.051 Ile-tRNA(Ile) [cytoplasm] + 0.061 Lys-tRNA(Lys) [cytoplasm] + 0.067 Leu-tRNA(Leu) [cytoplasm] + 0.017 Met-tRNA(Met) [cytoplasm] + 0.05 Asn-tRNA(Asn) [cytoplasm] + 0.041 Pro-tRNA(Pro) [cytoplasm] + 0.025 Gln-tRNA(Gln) [cytoplasm] + 0.027 Arg-tRNA(Arg) [cytoplasm] + 0.054 Ser-tRNA(Ser) [cytoplasm] + 0.054 Thr-tRNA(Thr) [cytoplasm] + 0.038 Val-tRNA(Val) [cytoplasm] + 0.009 Trp-tRNA(Trp) [cytoplasm] + 0.021 Tyr-tRNA(Tyr) [cytoplasm] + 0.001 [2Fe-2S] iron-sulfur cluster [cytoplasm] + 1.578 ATP [cytoplasm] + 0.789 ATP [mitochondrion] + 0.789 H2O [mitochondrion] → 0.06 tRNA(Ala) [cytoplasm] + 1.578 GDP [cytoplasm] + 3.156 phosphate [cytoplasm] + 3.945 H+ [cytoplasm] + 0.009 tRNA(Cys) [cytoplasm] + 0.047 tRNA(Asp) [cytoplasm] + 0.045 tRNA(Glu) [cytoplasm] + 0.032 tRNA(Phe) [cytoplasm] + 0.065 tRNA(Gly) [cytoplasm] + 0.016 tRNA(His) [cytoplasm] + 0.051 tRNA(Ile) [cytoplasm] + 0.061 tRNA(Lys) [cytoplasm] + 0.067 tRNA(Leu) [cytoplasm] + 0.017 tRNA(Met) [cytoplasm] + 0.05 tRNA(Asn) [cytoplasm] + 0.041 tRNA(Pro) [cytoplasm] + 0.025 tRNA(Gln) [cytoplasm] + 0.027 tRNA(Arg) [cytoplasm] + 0.054 tRNA(Ser) [cytoplasm] + 0.054 tRNA(Thr) [cytoplasm] + 0.038 tRNA(Val) [cytoplasm] + 0.009 tRNA(Trp) [cytoplasm] + 0.021 tRNA(Tyr) [cytoplasm] + 0.789 capacity pm_translation [cytoplasm] + 1.578 ADP [cytoplasm] + 0.03945 capacity pm_folding [cytoplasm] + 0.03945 capacity pm_tom_translocation [cytoplasm] + 0.789 ADP [mitochondrion] + 0.789 phosphate [mitochondrion] + 0.789 H+ [mitochondrion] + 0.03945 capacity pm_tim23_translocation [cytoplasm] + macromolecule YJL200C (P39533) [mitochondrion] | several | - | - | -
V_EC_HACNHm_iso2: HACNHm_iso2_enzyme concentration (µmol) | macromolecule YJL200C (P39533) [mitochondrion] + 29.4361 fwd efficiency HACNHm_iso2_enzyme [cytoplasm] + 13.4294 rev efficiency HACNHm_iso2_enzyme [cytoplasm] → 0.789 compartment density for m [mitochondrion] + 0.789 compartment density for cell [cell] | several | - | ACO2 | -
V_EC_ACONTm: ACONTm_enzyme concentration (µmol) | macromolecule YJL200C (P39533) [mitochondrion] + 28.728 fwd efficiency ACONTm_enzyme [cytoplasm] + 28.728 rev efficiency ACONTm_enzyme [cytoplasm] → 0.789 compartment density for m [mitochondrion] + 0.789 compartment density for cell [cell] | several | - | ACO2 | -